Biosynthesis of unsaturated fatty acids in Enterobacter cloacae subsp. cloacae NCTC 9394
Subsystem of Path2Models BMID000000142161, a genome-scale metabolic model of Enterobacter cloacae subsp. cloacae NCTC 9394. It holds 9 reactions and 11 genes.
The model assigns no subsystems; reactions are grouped by the KEGG pathway of their KEGG reaction, so a group may be only a fragment of its pathway. Arrows are two-way because the pipeline did not curate directions.

reaction | equation | compartment | EC | gene rule | PMID
R07765 | H(+) + NADH(2-) + (2E)-Octadecenoyl-[acp] <=> Octadecanoyl-[acyl-carrier protein] + NAD(+) | intracellular | 1.3.1.93 | ENC_08530 | -
R07762 | CO(2) + 3-Oxostearoyl-[acp] + holo-[acyl-carrier protein] <=> carboxyacetyl-[acyl-carrier protein] + palmitoyl-[acyl-carrier protein] | intracellular | 2.3.1.179, 2.3.1.199, 2.3.1.41 | ENC_15440 or ENC_26860 or ENC_26830 or ENC_38840 | -
R07763 | H(+) + 3-Oxostearoyl-[acp] + NADPH <=> 3-Hydroxyoctadecanoyl-[acp] + NADP(+) | intracellular | 1.1.1.100 | ENC_15460 or ENC_26850 | -
R07759 | H(+) + 3-oxooctadecanoyl-CoA(4-) + NADPH <=> 3-hydroxyoctadecanoyl-CoA(4-) + NADP(+) | intracellular | 1.1.1.-, 1.1.1.211, 1.1.1.330 | ENC_15460 or ENC_26850 | -
R07951 | H2O + (2E,6Z,9Z,12Z,15Z,18Z)-Tetracosahexa-2,6,9,12,15,18-enoyl-CoA <=> (6Z,9Z,12Z,15Z,18Z)-3-Hydroxytetracosapenta-6,9,12,15,18-enoyl-CoA | intracellular | 4.2.1.- | ENC_38740 or ENC_47270 | -
Palmitoyl-CoA hydrolase | H2O + palmitoyl-CoA <=> H(+) + palmitate + CoA | intracellular | 3.1.2.2, 3.1.2.22 | ENC_08120 or ENC_22900 | -
Stearoyl-CoA hydrolase | H2O + stearoyl-CoA(4-) <=> H(+) + CoA + stearate | intracellular | 3.1.2.2, 3.1.2.20 | ENC_22900 | -
Oleoyl-CoA hydrolase | H2O + oleoyl-CoA(4-) <=> H(+) + CoA + oleate | intracellular | 3.1.2.-, 3.1.2.2, 3.1.2.20 | ENC_22900 | -
R07935 | H2O + (2E,6Z,9Z,12Z,15Z,18Z,21Z)-Tetracosahepta-2,6,9,12,15,18,21-enoyl- CoA <=> (6Z,9Z,12Z,15Z,18Z,21Z)-3-Hydroxytetracosahexa-6,9,12,15,18,21- enoyl-CoA | intracellular | 4.2.1.-, 4.2.1.74 | ENC_38740 or ENC_47270 | -